Folate transport and metabolism - Prosthecochloris sp. SCSIO W1101
KEGG pathway prow04981
Organism: Prosthecochloris sp. SCSIO W1101 (Prokaryotes > Bacteria > Chlorobiota > Prosthecochloris)
Genes are placed on KEGG's reference pathway by orthology. The organism may not use every step.
Class: Organismal Systems > Digestive system

Genes:
* OO006_06070: 5-formyltetrahydrofolate cyclo-ligase [K01934; EC 6.3.3.2]
* OO006_09860: serine hydroxymethyltransferase [K00600; EC 2.1.2.1]
* metH (OO006_02145): methionine synthase [K00548; EC 2.1.1.13]
